One subsystem of GCA_025147325.1 (dienerlab/2026_strain_course), a genome-scale metabolic model of an organism or community that the file does not name: 8 reactions and 7 genes.

1. chitobiose N-acetylglucosaminohydrolase, EC 3.2.1.52
   H2O + Chitobiose => 2 N-Acetyl-D-glucosamine  (cytosol)
   Genes: CP102262_1_1012 or CP102262_1_1270 or CP102262_1_1497 or CP102262_1_1504 or CP102262_1_321 or CP102262_1_3254 or CP102262_1_852

2. beta-D-Galactosyl-1,4-beta-D-glucosylceramide N-acetylhexosaminohydrolase, EC 3.2.1.52
   H2O + GA2 => LacCer + N-Acetyl-D-chondrosamine  (cytosol)
   Genes: CP102262_1_1012 or CP102262_1_1270 or CP102262_1_1497 or CP102262_1_1504 or CP102262_1_321 or CP102262_1_3254 or CP102262_1_852

3. Trihexosylceramide N-acetylhexosaminohydrolase, EC 3.2.1.52
   H2O + Globoside => N-Acetyl-D-chondrosamine + Trihexosylceramide  (cytosol)
   Genes: CP102262_1_1012 or CP102262_1_1270 or CP102262_1_1497 or CP102262_1_1504 or CP102262_1_321 or CP102262_1_3254 or CP102262_1_852

4. N-Acetyl-D-galactosaminyl-(N-acetylneuraminyl)-D-galactosyl-D- glucosylceramide N-acetylhexosaminohydrolase, EC 3.2.1.52
   H2O + GM2 => N-Acetyl-D-chondrosamine + GM3  (cytosol)
   Genes: CP102262_1_1012 or CP102262_1_1270 or CP102262_1_1497 or CP102262_1_1504 or CP102262_1_321 or CP102262_1_3254 or CP102262_1_852

5. chitobiose N-acetylglucosaminohydrolase, EC 3.2.1.52
   H2O + Chitobiose => 2 N-Acetyl-beta-D-glucosamine  (cytosol)
   Genes: CP102262_1_1012 or CP102262_1_1270 or CP102262_1_1497 or CP102262_1_1504 or CP102262_1_321 or CP102262_1_3254 or CP102262_1_852

6. beta-D-Galactosyl-1,4-beta-D-glucosylceramide N-acetylhexosaminohydrolase, EC 3.2.1.52
   H2O + GA2 => LacCer + N-Acetyl-beta-D-galactosamine  (cytosol)
   Genes: CP102262_1_1012 or CP102262_1_1270 or CP102262_1_1497 or CP102262_1_1504 or CP102262_1_321 or CP102262_1_3254 or CP102262_1_852

7. Trihexosylceramide N-acetylhexosaminohydrolase, EC 3.2.1.52
   H2O + Globoside => Trihexosylceramide + N-Acetyl-beta-D-galactosamine  (cytosol)
   Genes: CP102262_1_1012 or CP102262_1_1270 or CP102262_1_1497 or CP102262_1_1504 or CP102262_1_321 or CP102262_1_3254 or CP102262_1_852

8. N-Acetyl-D-galactosaminyl-(N-acetylneuraminyl)-D-galactosyl-D- glucosylceramide N-acetylhexosaminohydrolase, EC 3.2.1.52
   H2O + GM2 => GM3 + N-Acetyl-beta-D-galactosamine  (cytosol)
   Genes: CP102262_1_1012 or CP102262_1_1270 or CP102262_1_1497 or CP102262_1_1504 or CP102262_1_321 or CP102262_1_3254 or CP102262_1_852

Genes: CP102262_1_1012, CP102262_1_1270, CP102262_1_1497, CP102262_1_1504, CP102262_1_321, CP102262_1_3254, CP102262_1_852

Subsystem: chitin degradation III (Serratia)